Cardiolipin Biosynthesis CL(i-13:0/i-12:0/i-12:0/a-21:0)[rac] (SMP0554942)

Organism: Bos taurus
Category: Metabolite Pathway / Metabolic
Propagated by homology from SMP0376749

Description
Cardiolipin (CL) is an important component of the inner mitochondrial membrane where it constitutes about 20% of the total lipid composition. It is essential for the optimal function of numerous enzymes that are involved in mitochondrial energy metabolism (Wikipedia). Cardiolipin biosynthesis occurs mainly in the mitochondria, but there also exists an alternative synthesis route for CDP-diacylglycerol that takes place in the endoplasmic reticulum. This second route may supplement this pathway. All membrane-localized enzymes are coloured dark green in the image. First, dihydroxyacetone phosphate (or glycerone phosphate) from glycolysis is used by the cytosolic enzyme glycerol-3-phosphate dehydrogenase [NAD(+)] to synthesize sn-glycerol 3-phosphate. Second, the mitochondrial outer membrane enzyme glycerol-3-phosphate acyltransferase esterifies an acyl-group to the sn-1 position of sn-glycerol 3-phosphate to form 1-acyl-sn-glycerol 3-phosphate (lysophosphatidic acid or LPA). Third, the enzyme 1-acyl-sn-glycerol-3-phosphate acyltransferase converts LPA into phosphatidic acid (PA or 1,2-diacyl-sn-glycerol 3-phosphate) by esterifying an acyl-group to the sn-2 position of the glycerol backbone. PA is then transferred to the inner mitochondrial membrane to continue cardiolipin synthesis. Fourth, magnesium-dependent phosphatidate cytidylyltransferase catalyzes the conversion of PA into CDP-diacylglycerol. Fifth, CDP-diacylglycerol--glycerol-3-phosphate 3-phosphatidyltransferase synthesizes phosphatidylglycerophosphate (PGP). Sixth, phosphatidylglycerophosphatase and protein-tyrosine phosphatase dephosphorylates PGP to form phosphatidylglycerol (PG). Last, cardiolipin synthase catalyzes the synthesis of cardiolipin by transferring a phosphatidyl group from a second CDP-diacylglycerol to PG. It requires a divalent metal cation cofactor.

Reactions among these elements
1. Dihydroxyacetone phosphate + NADH => Glycerol 3-phosphate + NAD; catalysed by Glycerol-3-phosphate dehydrogenase [NAD(+)], cytoplasmic (GPD1)
2. Isotridecanoyl-CoA + Glycerol 3-phosphate => Coenzyme A + LysoPA(i-13:0/0:0); catalysed by Glycerol-3-phosphate acyltransferase
3. LysoPA(i-13:0/0:0) + Isododecanoyl-CoA => PA(i-13:0/i-12:0) + Coenzyme A; catalysed by 1-Acyl-sn-glycerol-3-phosphate acyltransferase epsilon
4. Cytidine triphosphate + PA(i-13:0/i-12:0) => Pyrophosphate + CDP-DG(i-13:0/i-12:0); catalysed by Phosphatidate cytidylyltransferase 2
5. CDP-DG(i-13:0/i-12:0) + Glycerol 3-phosphate => PGP(i-13:0/i-12:0) + Cytidine monophosphate; catalysed by CDP-diacylglycerol--glycerol-3-phosphate 3-phosphatidyltransferase, mitochondrial

Proteins
Glycerol-3-phosphate dehydrogenase [NAD(+)], cytoplasmic (GPD1, Q5EA88); Glycerol-3-phosphate dehydrogenase [NAD(+)], cytoplasmic (GPD1, Q2HJE6); Phosphatidate cytidylyltransferase 2 (CDS2, A0JNC1); CDP-diacylglycerol--glycerol-3-phosphate 3-phosphatidyltransferase, mitochondrial (PGS1, Q2KJ28); Glycerol-3-phosphate acyltransferase; 1-Acyl-sn-glycerol-3-phosphate acyltransferase epsilon; Phosphatidylglycerophosphatase and protein-tyrosine phosphatase 1; Cardiolipin synthase

Genes in the diagram
GPAM, AGPAT4, PTPMT1, CRLS1

Metabolites
CDP-DG(i-12:0/a-21:0); CDP-DG(i-13:0/i-12:0); Coenzyme A; Cytidine monophosphate; Cytidine triphosphate; Dihydroxyacetone phosphate; Glycerol 3-phosphate; Hydrogen Ion; Isododecanoyl-CoA; Isotridecanoyl-CoA; LysoPA(i-13:0/0:0); NAD; NADH; PA(i-13:0/i-12:0); PG(16:0/16:0); PGP(i-13:0/i-12:0); Phosphate; Pyrophosphate; Water

References
PMID 16305752, PMID 16276094, PMID 19393038